One subsystem of 1383068.3 (emmamglass/Bacterial_Pathogens_GENRE_Database), a genome-scale metabolic model of Campylobacter jejuni subsp. jejuni 00-2544: 10 reactions and 4 genes.
The model file names no subsystems; reactions are grouped by the subsystem or pathway that their identifiers have in BiGG, VMH, KEGG or MetaCyc, so a group may be only a fragment of its pathway.
The model names genes by KEGG entries, such as cjj:CJJ81176_0296. These are probably homologs, not this organism's own genes.

reaction | equation | compartment | EC | gene rule | PMID
Valine Transaminase | 2-Oxoglutarate + L-Valine <-> L-Glutamate + 3-Methyl-2-oxobutanoate | cytosol | 2.6.1.42, 2.6.1.6 | cjj:CJJ81176_0296 | -
Isoleucine Transaminase | L-Isoleucine + 2-Oxoglutarate <-> 3MOP + L-Glutamate | cytosol | 2.6.1.42 | cjj:CJJ81176_0296 | -
BRANCHED-CHAINAMINOTRANSFERLEU-RXN | L-Leucine + 2-Oxoglutarate <-> 4MOP + L-Glutamate | cytosol | 2.6.1.42, 2.6.1.6, 2.6.1.67 | cjj:CJJ81176_0296 | -
3-methyl-2-oxobutanoate dehydrogenase, 4-Methyl-2-oxopentanoate transforming | TPP + H+ + 4MOP <-> 3-Methyl-1-hydroxybutyl-TPP + CO2 | cytosol | 1.2.4.4 | nba:CUN60_05185 or sta:STHERM_c19760 | -
rxn07433 | Lipoamide + 3-Methyl-1-hydroxybutyl-TPP <-> S-(3-Methylbutanoyl)-dihydrolipoamide-E + TPP + H+ | cytosol | 1.2.4.4 | nba:CUN60_05185 or sta:STHERM_c19760 | -
rxn07435 | Lipoamide + 2-Methyl-1-hydroxybutyl-TPP <-> S-(2-Methylbutanoyl)-dihydrolipoamide-E + TPP + H+ | cytosol | 1.2.4.4 | nba:CUN60_05185 or sta:STHERM_c19760 | -
3-methyl-2-oxobutanoate dehydrogenase, 3-Methyl-2-oxopentanoate transforming | TPP + H+ + 3MOP <-> CO2 + 2-Methyl-1-hydroxybutyl-TPP | cytosol | 1.2.4.4 | nba:CUN60_05185 or sta:STHERM_c19760 | -
3-methyl-2-oxobutanoate dehydrogenase, 2-Methyl-1-hydroxypropyl-ThPP transforming | 2-Methyl-1-hydroxypropyl-TPP + Lipoamide <-> TPP + S-(2-Methylpropionyl)-dihydrolipoamide | cytosol | 1.2.4.4 | nba:CUN60_05185 or sta:STHERM_c19760 | -
3-methyl-2-oxobutanoate dehydrogenase | TPP + H+ + 3-Methyl-2-oxobutanoate <-> CO2 + 2-Methyl-1-hydroxypropyl-TPP | cytosol | 1.2.4.4 | nba:CUN60_05185 or sta:STHERM_c19760 | -
Methylmalonyl-Coa Epimerase | L-methylmalonyl-CoA <-> D-methylmalonyl-CoA | cytosol | 5.1.99.1 | cjb:BN148_1301 | -

Genes: cjj:CJJ81176_0296, nba:CUN60_05185, sta:STHERM_c19760, cjb:BN148_1301

Subsystem: Valine, leucine and isoleucine degradation